Vitamin A metabolism in Escherichia coli IAI39
Subsystem of AGORA2 Escherichia coli IAI39, a genome-scale metabolic model of Escherichia coli IAI39, version 2.01. It holds 3 reactions and 7 genes.

- Palmitoyl-CoA (n-C16:0CoA) + 11-cis-retinol <-> 11-Cis-Retinyl-Palmitate + CoA in the cytosol. Long-Chain-Alcohol O-Fatty-Acyltransferase (EC 2.3.1.75, 2.3.1.76, 2.3.1.135), encoded by ECIAI39_2444 or YP_002408400.1. KEGG R08381.
- NAD+ + All-trans-Retinol <-> H+ + NADH + All-trans-Retinal in the cytosol. Retinol Dehydrogenase (All-Trans) (EC 1.1.1.1, 1.1.1.105), encoded by ECIAI39_1742 or ECIAI39_4742 or ECIAI39_1575 or ECIAI39_4107 or YP_002407737.1. Rhea 21287; KEGG R02124; MetaNetX MNXR103439.
- Acyl coenzyme A + All-trans-Retinol <-> Retinyl Ester + CoA + H+ in the cytosol. Acyl-CoA:retinol O-acyltransferase, encoded by YP_002408400.1 or ECIAI39_2444.